Pantothenate and CoA biosynthesis - Marinomonas sp. RS-M-Aa-14
KEGG pathway mrsm00770
Organism: Marinomonas sp. RS-M-Aa-14 (Prokaryotes > Bacteria > other Gammaproteobacteria > Marinomonas)
Projected from a reference pathway through KEGG orthologs, so not all of it need apply to this organism.
Only part of this genome's gene assignments is listed here.
Class: Metabolism > Metabolism of cofactors and vitamins

## Reactions
  Pantetheine 4'-phosphate <=> Dephospho-CoA. Dephospho-CoA + H2O <=> Pantetheine 4'-phosphate + AMP (R03036, EC 3.6.1.9). Catalysed by nucleoside triphosphate diphosphatase: mazG (ACJ3XJ_20915).
